Organism: Homo sapiens
Category: Metabolic

Description
A triglyceride (TG, triacylglycerol, TAG, or triacylglyceride) is an ester derived from glycerol and three fatty acids. Triglycerides are the main constituents of body fat in humans and other animals, as well as vegetable fat. They are also present in the blood to enable the bidirectional transference of adipose fat and blood glucose from the liver, and are a major component of human skin oils. (Wikipedia) De novo biosynthesis of triglycerides is also known as the phosphatidic acid pathway, and it is mainly associated with the liver and adipose tissue. All membrane-localized enzymes are coloured dark green in the image. First, dihydroxyacetone phosphate (or glycerone phosphate) from glycolysis is used by the cytosolic enzyme glycerol-3-phosphate dehydrogenase [NAD(+)] to synthesize sn-glycerol 3-phosphate. Second, the mitochondrial outer membrane enzyme glycerol-3-phosphate acyltransferase esterifies an acyl-group to the sn-1 position of sn-glycerol 3-phosphate to form 1-acyl-sn-glycerol 3-phosphate (lysophosphatidic acid or LPA). The next three steps are localized to the endoplasmic reticulum membrane. The enzyme 1-acyl-sn-glycerol-3-phosphate acyltransferase converts LPA into phosphatidic acid (1,2-diacyl-sn-glycerol 3-phosphate) by esterifying an acyl-group to the sn-2 position of the glycerol backbone. Next, magnesium-dependent phosphatidate phosphatase catalyzes the conversion of phosphatidic acid into diacylglycerol. Last, the enzyme diacylglycerol O-acyltransferase synthesizes triacylglycerol from diacylglycerol and a fatty acyl-CoA.

Reactions
1. NADH + Dihydroxyacetone phosphate + Hydrogen Ion => NAD + Glycerol 3-phosphate; catalyst: Glycerol-3-phosphate dehydrogenase [NAD(+)], cytoplasmic (GPD1)
2. gamma-Linolenoyl-CoA + Glycerol 3-phosphate => Coenzyme A + LPA(18:3(6Z,9Z,12Z)/0:0); catalyst: Glycerol-3-phosphate acyltransferase 1, mitochondrial (GPAM)
3. Nervonoyl-CoA + LPA(18:3(6Z,9Z,12Z)/0:0) => Coenzyme A + PA(18:3(6Z,9Z,12Z)/24:1(15Z)); catalyst: 1-acyl-sn-glycerol-3-phosphate acyltransferase alpha (AGPAT1)
4. Water + PA(18:3(6Z,9Z,12Z)/24:1(15Z)) => DG(18:3(6Z,9Z,12Z)/24:1(15Z)/0:0) + Phosphate; catalyst: Phosphatidate phosphatase LPIN1 (LPIN1)
5. DG(18:3(6Z,9Z,12Z)/24:1(15Z)/0:0) + Stearidonoyl-CoA => Coenzyme A + TG(18:3(6Z,9Z,12Z)/24:1(15Z)/18:4(6Z,9Z,12Z,15Z)); catalyst: Diacylglycerol O-acyltransferase 1 (DGAT1)

Linked pathways
Glycolysis via Dihydroxyacetone phosphate

Proteins
Glycerol-3-phosphate acyltransferase 1, mitochondrial (GPAM, Q9HCL2); Glycerol-3-phosphate dehydrogenase [NAD(+)], cytoplasmic (GPD1, P21695); 1-acyl-sn-glycerol-3-phosphate acyltransferase alpha (AGPAT1, Q99943); Diacylglycerol O-acyltransferase 1 (DGAT1, O75907); Phosphatidate phosphatase LPIN1 (LPIN1, Q14693)

Metabolites
Coenzyme A; DG(18:3(6Z,9Z,12Z)/24:1(15Z)/0:0); Dihydroxyacetone phosphate; Glycerol 3-phosphate; Hydrogen Ion; LPA(18:3(6Z,9Z,12Z)/0:0); NAD; NADH; Nervonoyl-CoA; PA(18:3(6Z,9Z,12Z)/24:1(15Z)); Phosphate; Stearidonoyl-CoA; TG(18:3(6Z,9Z,12Z)/24:1(15Z)/18:4(6Z,9Z,12Z,15Z)); Water; gamma-Linolenoyl-CoA

References
PMID 18238778, PMID 21873652, PMID 16214399, PMID 8944226, PMID 24549054, PMID 7772607, PMID 14702039, PMID 17974005

Pathway: De Novo Triacylglycerol Biosynthesis TG(18:3(6Z,9Z,12Z)/24:1(15Z)/18:4(6Z,9Z,12Z,15Z)) (SMP0024584, PW025459)